AGORA2 Enterococcus faecium UAA947: genome-scale metabolic model of Enterococcus faecium UAA947 (version 2.01)
AGORA2 reconstructs the metabolism of human-associated microbes: drafts from KBase/ModelSEED refined with the DEMETER pipeline (Heinken et al. 2023, PMID 36658342).

The model has 1086 reactions, 959 metabolites and 770 genes. Metabolites by compartment: cytosol 808, extracellular space 151.

Subsystems (reactions, genes):
- Exchange/demand reaction: 164, 114
- Transport, extracellular: 159, 190
- Glycerophospholipid metabolism: 112, 21
- Fatty acid synthesis: 101, 7
- Cell wall biosynthesis: 57, 26
- Nucleotide interconversion: 57, 32
- Glycolysis/gluconeogenesis: 29, 42
- Pentose phosphate pathway: 25, 23
- Pyrimidine synthesis: 22, 16
- Ubiquinone and other terpenoid-quinone biosynthesis: 20, 3
- Pyruvate metabolism: 18, 21
- Peptide metabolism: 18, 3
- Fructose and mannose metabolism: 13, 14
- Arginine and proline metabolism: 12, 13
- Pentose and glucuronate interconversions: 12, 13
- Aminosugar metabolism: 12, 12
- Methionine and cysteine metabolism: 12, 19
- Terpenoid backbone biosynthesis: 12, 4
- Purine synthesis: 11, 12
- Phenylalanine metabolism: 11, 14
- Folate metabolism: 11, 14
- Galactose metabolism: 10, 15
- Starch and sucrose metabolism: 10, 10
- NAD metabolism: 10, 8
- CoA synthesis: 9, 10
- Plant polysaccharide degradation: 8, 5
- Glycine, serine, alanine, and threonine metabolism: 8, 8
- Lysine metabolism: 7, 8
- Purine catabolism: 7, 6
- Valine, leucine, and isoleucine metabolism: 7, 4
- Pyrimidine catabolism: 7, 6
- Citric acid cycle: 7, 6
- Vitamin B12 metabolism: 6, 0
- Alanine and aspartate metabolism: 6, 8
- Reactions with no subsystem: 6, 6
- Tyrosine metabolism: 5, 9
- Glutamate metabolism: 5, 5
- Squalene and cholesterol synthesis: 5, 5
- Thiamine metabolism: 5, 6
- Propanoate metabolism: 4, 4
- Nucleotide salvage pathway: 4, 4
- Glutathione metabolism: 4, 5
- Drug metabolism: 4, 2
- Cholesterol metabolism: 4, 4
- Vitamin B6 metabolism: 4, 5
- Vitamin B2 metabolism: 4, 5
- Bile acid metabolism: 4, 2
- Glyoxylate and dicarboxylate metabolism: 3, 2
- Inositol phosphate metabolism: 3, 1
- ROS detoxification: 3, 3
- Benzoate degradation: 2, 2
- Butanoate metabolism: 2, 1
- Fatty acid oxidation: 2, 4
- Nucleotide sugar metabolism: 2, 2
- Urea cycle: 2, 1
- Lipopolysaccharide biosynthesis: 2, 2
- Others: 2, 5
- Phosphonate and phosphinate metabolism: 1, 1
- Ascorbate and aldarate metabolism: 1, 1
- Biotin metabolism: 1, 3
- Heme synthesis: 1, 1
- Heparan sulfate degradation: 1, 2
- tRNA Charging: 1, 1
- Miscellaneous: 1, 0
- Histidine metabolism: 1, 3
- Selenoamino acid metabolism: 1, 1
- Biosynthesis of siderophore group nonribosomal peptides: 1, 2
- Aminophosphonate metabolism: 1, 2
- Oxidative phosphorylation: 1, 1
- Lipoate metabolism: 1, 1
- Sulfur metabolism: 1, 2
- Unassigned: 1, 3